Aminosugar metabolism in Pseudomonas aeruginosa PAK
Subsystem of AGORA2 Pseudomonas aeruginosa PAK, a genome-scale metabolic model of Pseudomonas aeruginosa PAK, version 2.01. It holds 12 reactions and 17 genes.
Reactions are grouped by the subsystem they have in other AGORA2 strains.

1. N-Acyl-D-glucosamine 6-phosphate 2-epimerase
   N-Acyl-D-mannosamine 6-phosphate <=> N-Acyl-D-glucosamine 6-phosphate  (cytoplasm)
   Genes: Y880_RS02825

2. Hexosaminidase, EC 3.2.1.52
   N,N-diacetylchitobiose + H2O <=> 2 N-acetyl-D-glucosamine  (cytoplasm)
   Genes: WP_003118092.1

3. N-acetylmannosamine 6-phosphate epimerase, EC 5.1.3.9
   N-acetyl-D-mannosamine 6-phosphate(2-) <=> N-acetyl-D-glucosamine 6-phosphate(2-)  (cytoplasm)
   Genes: Y880_RS02825

4. N-Acetylglucosamine-6-Phosphate Deacetylase, EC 3.5.1.25
   N-acetyl-D-glucosamine 6-phosphate(2-) + H2O => Acetate + D-Glucosamine 6-phosphate  (cytoplasm)
   Genes: Y880_RS16955 or WP_003113826.1

5. Glucosamine-6-Phosphate Deaminase, EC 3.5.99.6
   D-Glucosamine 6-phosphate + H2O => D-Fructose 6-phosphate + Ammonium  (cytoplasm)
   Genes: Y880_RS16960

6. Glutamine-Fructose-6-Phosphate Transaminase, EC 2.6.1.16
   D-Fructose 6-phosphate + L-glutamine => D-Glucosamine 6-phosphate + L-glutamate  (cytoplasm)
   Genes: 1009714.6.194.peg

7. CDPglucose 4,6-hydro-lyase, EC 4.2.1.45
   CDPglucose => CDP-4-dehydro-6-deoxy-D-glucose + H2O  (cytoplasm)
   Genes: WP_003095958.1 or Y880_RS24060

8. UDPglucosamine 4-epimerase
   UDP-glucosamine <=> UDP-galactosamine  (cytoplasm)
   Genes: Y880_RS13795 or Y880_RS13765 or Y880_RS18585 or Y880_RS03860

9. UDP-N-Acetylglucosamine Diphosphorylase, EC 2.7.7.23
   N-Acetyl-D-glucosamine 1-phosphate + H+ + UTP => Diphosphate + UDP-N-acetyl-alpha-D-glucosamine(2-)  (cytoplasm)
   Genes: 1009714.6.197_5_4.peg

10. UDP-N-Acetylglucosamine 4-Epimerase, EC 5.1.3.7
   UDP-N-acetyl-alpha-D-glucosamine(2-) <=> UDP-N-acetyl-D-galactosamine(2-)  (cytoplasm)
   Genes: Y880_RS13795 or Y880_RS03860 or Y880_RS18585 or Y880_RS13765

11. UDP-N-acetylglucosamine acyltransferase, EC 2.3.1.129
   (R)-3-Hydroxytetradecanoyl-[acyl-carrier protein] + UDP-N-acetyl-alpha-D-glucosamine(2-) <=> acyl carrier protein + UDP-3-O-(3-hydroxytetradecanoyl)-N-acetylglucosamine  (cytoplasm)
   Genes: WP_003092373.1 or Y880_RS16375

12. UDP-N-acetylglucosamine 1-carboxyvinyltransferase (EC 2.5.1.7)
   Phosphoenolpyruvate + UDP-N-acetyl-alpha-D-glucosamine(2-) <=> phosphate + UDP-N-acetyl-3-O-(1-carboxyvinyl)-D-glucosamine  (cytoplasm)
   Genes: WP_003094332.1 or Y880_RS20555